One subsystem of lane122s000601_bin.4.o (franciscozorrilla/soil_auxo), a genome-scale metabolic model of an organism or community that the file does not name: 7 reactions and 4 genes.
The model file names no subsystems; reactions are grouped by the subsystem or pathway that their identifiers have in BiGG, VMH, KEGG or MetaCyc, so a group may be only a fragment of its pathway.

- 4-(cytidine 5'-diphospho)-2-C-methyl-D-erythritol + ATP → 2-phospho-4-(cytidine 5'-diphospho)-2-C-methyl-D-erythritol + ADP + H+ in the cytosol. 4-(cytidine 5'-diphospho)-2-C-methyl-D-erythritol kinase, no gene assigned.
- Beta-Alanine + ATP + (R)-Pantoate → AMP + (R)-Pantothenate + Diphosphate + H+ in the cytosol. Pantothenate synthase, no gene assigned.
- ATP + CoA + O-Succinylbenzoate → AMP + Diphosphate + O-Succinylbenzoyl-CoA in the cytosol. O-succinylbenzoate-CoA ligase, no gene assigned.
- Hydrogen peroxide + Reduced thioredoxin → 2 H2O + Oxidized thioredoxin in the cytosol. Hydrogen peroxide reductase (thioredoxin) (EC 1.11.1.15, 1.11.1.16), encoded by k141_194434_flag_1_multi_3_8784_len_6210_8 or k141_373067_flag_0_multi_4_3764_len_5160_3 or (k141_194434_flag_1_multi_3_8784_len_6210_8 and k141_370640_flag_1_multi_6_0000_len_7204_6) or (k141_194434_flag_1_multi_3_8784_len_6210_8 and k141_536987_flag_0_multi_5_8007_len_37035_39).
- ATP + L-Cysteine + 1-deoxy-D-xylulose 5-phosphate + L-Tyrosine → 4-Hydroxy-benzyl alcohol + 4-Methyl-5-(2-phosphoethyl)-thiazole + L-Alanine + AMP + CO2 + H2O + Diphosphate + H+ in the cytosol. Thiazole phosphate synthesis, no gene assigned.
- N-Lipoyl gcvh-L protein + NAD+ → N-Lipoyl ADP-ribose gcvh-L protein + Nicotinamide in the cytosol. GcvH-L complex ADP ribosylation, no gene assigned.
- N-Lipoyl ADP-ribose gcvh-L protein + H2O → ADPribose + N-Lipoyl gcvh-L protein + H+ in the cytosol. GcvH-L complex reverse ADP ribosylation, no gene assigned.

Genes: k141_194434_flag_1_multi_3_8784_len_6210_8, k141_373067_flag_0_multi_4_3764_len_5160_3, k141_370640_flag_1_multi_6_0000_len_7204_6, k141_536987_flag_0_multi_5_8007_len_37035_39

Subsystem: Cofactor and Prosthetic Group Metabolism